AGORA2 Streptococcus mutans TCI 222: Urea cycle
Organism: Streptococcus mutans TCI 222
7 reactions and 8 genes.

1. N-acetylglutamate synthase (ACGS), EC 2.3.1.1
   Acetyl-CoA + L-glutamate => N-acetyl-L-glutamate(2-) + Coenzyme A + proton  (cytosol)
   Genes: KA9_RS0102965

2. N-acetyl-g-glutamyl-phosphate reductase (AGPR), EC 1.2.1.38
   2-acetamido-5-oxopentanoate + Nicotinamide adenine dinucleotide phosphate + hydrogenphosphate <=> N-acetyl-L-gamma-glutamyl phosphate(3-) + proton + Nicotinamide adenine dinucleotide phosphate - reduced  (cytosol)
   Genes: KA9_RS0102960 or WP_019317645.1

3. L-Glutamate 5-Semialdehyde Dehydratase (Spontaneous) (G5SADs)
   L-Glutamate 5-semialdehyde => 1-Pyrroline-5-carboxylate + Water + proton  (cytosol)

4. Glycine Amidinotransferase, Cytosolic (GLYAMDTRc), EC 2.1.4.1
   L-arginine + Glycine <=> guanidinoacetic acid + Ornithine  (cytosol)
   Genes: KA9_RS0102175

5. ornithine carbamoyltransferase (OCBT), EC 2.1.3.3
   Carbamoyl phosphate + Ornithine <=> L-citrulline + proton + hydrogenphosphate  (cytosol)
   Genes: KA9_RS0102510 or WP_002267213.1

6. Ornithine Decarboxylase (ORNDC), EC 4.1.1.17
   proton + Ornithine => Carbon dioxide + Putrescine  (cytosol)
   Genes: I6L88_RS01175 [WP_002264059.1] or KA9_RS0107600

7. Spermidine Synthase (SPMS), EC 2.5.1.16
   S-Adenosylmethioninamine + Putrescine => 5-Methylthioadenosine + proton + Spermidine  (cytosol)